Base excision repair - Acidipropionibacterium acidipropionici CGMCC 1.2230
KEGG pathway aaci03410
Organism: Acidipropionibacterium acidipropionici CGMCC 1.2230 (Prokaryotes > Bacteria > Actinomycetota > Acidipropionibacterium)
Genes are placed on KEGG's reference pathway by orthology. The organism may not use every step.
Class: Genetic Information Processing > Replication and repair

## Genes
  ASQ49_07535: endonuclease III [K10773; EC 3.2.2.-, 4.2.99.18]
  ASQ49_16030: uracil-DNA glycosylase [K03648; EC 3.2.2.27]
  ASQ49_07980: adenine glycosylase [K03575; EC 3.2.2.31]
  ASQ49_02315: 3-methyladenine DNA glycosylase [K03652; EC 3.2.2.21]
  ASQ49_11120: formamidopyrimidine-DNA glycosylase [K10563; EC 3.2.2.23, 4.2.99.18]
  ASQ49_10480: DNA glycosylase [K05522; EC 3.2.2.-, 4.2.99.18]
  ASQ49_12740: endonuclease [K05522; EC 3.2.2.-, 4.2.99.18]
  ASQ49_10340: 3-methyladenine DNA glycosylase [K01246; EC 3.2.2.20]
  ASQ49_13145: uracil-DNA glycosylase [K21929; EC 3.2.2.27]
  ASQ49_08990: exodeoxyribonuclease III [K01142; EC 3.1.11.2]
  ASQ49_05975: endonuclease IV [K01151; EC 3.1.21.2]
  ASQ49_14690: DNA polymerase I [K02335; EC 2.7.7.7]
  ASQ49_10455: aromatic ring-opening dioxygenase LigA [K01972; EC 6.5.1.2]
